One subsystem of KBase model GCF_000185885.1, a genome-scale metabolic model of Staphylococcus pseudintermedius HKU10-03: 9 reactions and 11 genes.
The model file names no subsystems; reactions are grouped by the subsystem or pathway that their identifiers have in BiGG, VMH, KEGG or MetaCyc, so a group may be only a fragment of its pathway.

1. hydrogen-peroxide:hydrogen-peroxide oxidoreductase, EC 1.11.1.21, 1.11.1.6
   2 H2O2 → 2 H2O + O2  (cytosol)
   Genes: SPSINT_RS11750 and SPSINT_RS00185

2. L-Glutamate:ferredoxin oxidoreductase (transaminating), EC 1.4.7.1
   2 L-Glutamate + 2 Oxidizedferredoxin ⇌ 2-Oxoglutarate + L-Glutamine + 2 H+ + 2 Reducedferredoxin  (cytosol)
   Genes: SPSINT_RS08280

3. Formate:NAD+ oxidoreductase, EC 1.17.1.9, 1.2.1.2
   NAD + Formate → NADH + CO2  (cytosol)
   Genes: SPSINT_RS10045 or SPSINT_RS09920

4. 2-Phosphoglycolate phosphohydrolase, EC 3.1.3.18
   H2O + 2-Phosphoglycolate → Phosphate + Glycolate  (cytosol)
   Genes: SPSINT_RS10110

5. Glycolate:NADP+ oxidoreductase, EC 1.1.1.26, 1.1.1.79
   NADP + Glycolate ⇌ NADPH + Glyoxalate + H+  (cytosol)
   Genes: SPSINT_RS10020 and SPSINT_RS03195

6. Glycolate:NAD+ oxidoreductase, EC 1.1.1.26, 1.1.1.29, 1.1.99.14
   NAD + Glycolate ⇌ NADH + Glyoxalate + H+  (cytosol)
   Genes: SPSINT_RS10020 and SPSINT_RS03195

7. aldehyde dehydrogenase (glyoxylate, NAD)
   H2O + NAD + Glyoxalate ⇌ NADH + 2 H+ + Oxalate  (cytosol)
   Genes: SPSINT_RS09135 and SPSINT_RS08565

8. Glycolate:oxygen 2-oxidoreductase, EC 1.1.3.15
   O2 + Glycolate → H2O2 + Glyoxalate  (cytosol)
   Genes: SPSINT_RS10835

9. glycolaldehyde:NAD+ oxidoreductase, EC 1.2.1.21
   H2O + NAD + Glycolaldehyde → NADH + 2 H+ + Glycolate  (cytosol)

Genes: SPSINT_RS10020, SPSINT_RS03195, SPSINT_RS09135, SPSINT_RS08565, SPSINT_RS11750, SPSINT_RS00185, SPSINT_RS10835, SPSINT_RS08280, SPSINT_RS10045, SPSINT_RS09920, SPSINT_RS10110

Subsystem: Glyoxylate and dicarboxylate metabolism